Cofactor and Prosthetic Group Biosynthesis in Escherichia coli str. K-12 substr. MG1655
Subsystem of iEco1339_MG1655 (laurashub/BMI206IndividualProject), a genome-scale metabolic model of Escherichia coli str. K-12 substr. MG1655. It holds 164 reactions and 146 genes.

- apoprotein + CoA -> acyl carrier protein + H+ + Adenosine 3',5'-bisphosphate in the cytosol. acyl-carrier protein synthase (EC 2.7.8.7), encoded by (acpS [b2563]) or (acpT [b3475]).
- chorismate + L-Glutamine -> 4-amino-4-deoxychorismate + L-Glutamate in the cytosol. 4-amino-4-deoxychorismate synthase, encoded by pabB [b1812] and pabA [b3360].
- 4-amino-4-deoxychorismate -> 4-Aminobenzoate + H+ + Pyruvate in the cytosol. 4-aminobenzoate synthase, encoded by pabC [b1096].
- 4-Aminobenzoate + 6-hydroxymethyl-dihydropterin pyrophosphate -> Dihydropteroate + Diphosphate in the cytosol. dihydropteroate synthase (EC 2.5.1.15), encoded by folP [b3177].
- ATP + Dihydropteroate + L-Glutamate -> ADP + 7,8-Dihydrofolate + H+ + Phosphate in the cytosol. dihydrofolate synthase (EC 6.3.2.12), encoded by folC [b2315].
- 7,8-Dihydrofolate + H+ + NADPH <-> NADP+ + 5,6,7,8-Tetrahydrofolate in the cytosol. dihydrofolate reductase (EC 1.5.1.3), encoded by (folA [b0048]) or (folM [b1606]).
- Glyceraldehyde 3-phosphate + H+ + Pyruvate -> CO2 + 1-deoxy-D-xylulose 5-phosphate in the cytosol. 1-deoxy-D-xylulose 5-phosphate synthase, encoded by dxs [b0420].
- 1-deoxy-D-xylulose 5-phosphate + H+ + NADPH -> 2-C-methyl-D-erythritol 4-phosphate + NADP+ in the cytosol. 1-deoxy-D-xylulose reductoisomerase, encoded by dxr [b0173].
- 2-C-methyl-D-erythritol 4-phosphate + CTP + H+ -> 4-(cytidine 5'-diphospho)-2-C-methyl-D-erythritol + Diphosphate in the cytosol. 2-C-methyl-D-erythritol 4-phosphate cytidylyltransferase, encoded by ispD [b2747].
- 4-(cytidine 5'-diphospho)-2-C-methyl-D-erythritol + ATP -> 2-phospho-4-(cytidine 5'-diphospho)-2-C-methyl-D-erythritol + ADP + H+ in the cytosol. 4-(cytidine 5'-diphospho)-2-C-methyl-D-erythritol kinase, encoded by ispE [b1208].
- 2-phospho-4-(cytidine 5'-diphospho)-2-C-methyl-D-erythritol -> 2-C-methyl-D-erythritol 2,4-cyclodiphosphate + CMP in the cytosol. 2-C-methyl-D-erythritol 2,4-cyclodiphosphate synthase, encoded by ispF [b2746].
- 2-C-methyl-D-erythritol 2,4-cyclodiphosphate + NADH -> 1-hydroxy-2-methyl-2-(E)-butenyl 4-diphosphate + H2O + NAD+ in the cytosol. 2C-methyl-D-erythritol 2,4 cyclodiphosphate dehydratase, encoded by ispG [b2515].
- 1-hydroxy-2-methyl-2-(E)-butenyl 4-diphosphate + H+ + NADH -> Dimethylallyl diphosphate + H2O + NAD+ in the cytosol. 1-hydroxy-2-methyl-2-(E)-butenyl 4-diphosphate reductase (dmpp), encoded by ispH [b0029].
- Dimethylallyl diphosphate + Isopentenyl diphosphate -> Geranyl diphosphate + Diphosphate in the cytosol. dimethylallyltranstransferase (EC 2.5.1.1), encoded by ispA [b0421].
- Geranyl diphosphate + Isopentenyl diphosphate -> Farnesyl diphosphate + Diphosphate in the cytosol. geranyltranstransferase (EC 2.5.1.10), encoded by ispA [b0421].
- Farnesyl diphosphate + H2O + Protoheme -> Heme O + Diphosphate in the cytosol. Heme O synthase, encoded by cyoE [b0428].
- Farnesyl diphosphate + 5 Isopentenyl diphosphate -> all-trans-Octaprenyl diphosphate + 5 Diphosphate in the cytosol. Octaprenyl pyrophosphate synthase, encoded by ispB [b3187].
- 1,4-Dihydroxy-2-naphthoate + H+ + all-trans-Octaprenyl diphosphate -> 2-Demethylmenaquinol 8 + CO2 + Diphosphate in the cytosol. 1,4-dihydroxy-2-naphthoate octaprenyltransferase, encoded by menA [b3930].
- 2-Demethylmenaquinol 8 + S-Adenosyl-L-methionine -> S-Adenosyl-L-homocysteine + H+ + Menaquinol 8 in the cytosol. S-adenosylmethione:2-demthylmenaquinole methyltransferase (menaquinone 8), encoded by ubiE [b3833].
- 4-Hydroxybenzoate + all-trans-Octaprenyl diphosphate -> 3-Octaprenyl-4-hydroxybenzoate + Diphosphate in the cytosol. Hydroxybenzoate octaprenyltransferase, encoded by ubiA [b4040].
- 3-Octaprenyl-4-hydroxybenzoate + H+ -> 2-Octaprenylphenol + CO2 in the cytosol. Octaprenyl-hydroxybenzoate decarboxylase, encoded by (ubiD [b3843]) or (ubiX [b2311]).
- 2-Octaprenylphenol + 0.5 O2 -> 2-Octaprenyl-6-hydroxyphenol in the cytosol. 2-Octaprenylphenol hydroxylase, encoded by ubiB [b3835].
- 2-Octaprenyl-6-hydroxyphenol + S-Adenosyl-L-methionine -> 2-Octaprenyl-6-methoxyphenol + S-Adenosyl-L-homocysteine + H+ in the cytosol. 2-octaprenyl-6-hydroxyphenol methylase, encoded by ubiG [b2232].
- 2-Octaprenyl-6-methoxyphenol + 0.5 O2 -> 2-Octaprenyl-6-methoxy-1,4-benzoquinol in the cytosol. 2-octaprenyl-6-methoxyphenol hydroxylase, encoded by ubiH [b2907].
- 2-Octaprenyl-6-methoxy-1,4-benzoquinol + S-Adenosyl-L-methionine -> 2-Octaprenyl-3-methyl-6-methoxy- 1,4-benzoquinol + S-Adenosyl-L-homocysteine + H+ in the cytosol. 2-Octaprenyl-6-methoxy-benzoquinol methylase, encoded by ubiE [b3833].
- 2-Octaprenyl-3-methyl-6-methoxy- 1,4-benzoquinol + 0.5 O2 -> 2-Octaprenyl-3-methyl-5-hydroxy-6-methoxy-1,4-benzoquinol in the cytosol. 2-Octaprenyl-3-methyl-6-methoxy-1,4-benzoquinol hydroxylase, encoded by ubiF [b0662].
- 2-Octaprenyl-3-methyl-5-hydroxy-6-methoxy-1,4-benzoquinol + S-Adenosyl-L-methionine -> S-Adenosyl-L-homocysteine + H+ + Ubiquinol-8 in the cytosol. 3-Dimethylubiquinonol 3-methyltransferase, encoded by ubiG [b2232].
- 2-Octaprenyl-3-methyl-6-methoxy- 1,4-benzoquinol + 2 ATP + 3 H2O + NAD+ -> 2-Octaprenyl-3-methyl-5-hydroxy-6-methoxy-1,4-benzoquinol + 2 ADP + 3 H+ + NADH + 2 Phosphate in the cytosol. 2-Octaprenyl-3-methyl-6-methoxy-1,4-benzoquinol hydroxylase (anaerobic), encoded by NONE.
- 2-Octaprenyl-6-methoxyphenol + 2 ATP + 3 H2O + NAD+ -> 2-Octaprenyl-6-methoxy-1,4-benzoquinol + 2 ADP + 3 H+ + NADH + 2 Phosphate in the cytosol. 2-octaprenyl-6-methoxyphenol hydroxylase (anaerobic), encoded by NONE.
- 2-Octaprenylphenol + 2 ATP + 3 H2O + NAD+ -> 2-Octaprenyl-6-hydroxyphenol + 2 ADP + 3 H+ + NADH + 2 Phosphate in the cytosol. 2-Octaprenylphenol hydroxylase (anaerobic), encoded by NONE.
- Farnesyl diphosphate + 8 Isopentenyl diphosphate -> 8 Diphosphate + Undecaprenyl diphosphate in the cytosol. Undecaprenyl diphosphate synthase, encoded by ispU [b0174].
- Isopentenyl diphosphate <-> Dimethylallyl diphosphate in the cytosol. isopentenyl-diphosphate D-isomerase (EC 5.3.3.2), encoded by idi [b2889].
- 1-hydroxy-2-methyl-2-(E)-butenyl 4-diphosphate + H+ + NADH -> H2O + Isopentenyl diphosphate + NAD+ in the cytosol. 1-hydroxy-2-methyl-2-(E)-butenyl 4-diphosphate reductase (ipdp), encoded by ispH [b0029].
- 1-deoxy-D-xylulose 5-phosphate + NAD+ + O-Phospho-4-hydroxy-L-threonine -> CO2 + 2 H2O + H+ + NADH + Pyridoxine 5'-phosphate + Phosphate in the cytosol. Pyridoxine 5'-phosphate synthase, encoded by pdxA [b0052] and pdxJ [b2564].
- NAD+ + Pyridoxine 5'-phosphate -> H+ + NADH + Pyridoxal 5'-phosphate in the cytosol. pyridoxine 5'-phosphate oxidase (anaerboic, encoded by NONE.
- D-Alanine + Pyridoxal 5'-phosphate -> Pyridoxamine 5'-phosphate + Pyruvate in the cytosol. D-alanine transaminase, encoded by (ltaE [b0870]) or (glyA [b2551]).
- H2O + Pyridoxamine 5'-phosphate -> Phosphate + Pyridoxamine in the cytosol. hypothetical enyme, encoded by NONE.
- ATP + Pyridoxamine -> ADP + H+ + Pyridoxamine 5'-phosphate in the cytosol. pyridoxamine kinase (EC 2.7.1.35), encoded by pdxK [b2418].
- H2O + O2 + Pyridoxamine 5'-phosphate -> Hydrogen peroxide + Ammonium + Pyridoxal 5'-phosphate in the cytosol. pyridoxamine 5'-phosphate oxidase (EC 1.4.3.5), encoded by pdxH [b1638].
- L-Alanine + Pyridoxal 5'-phosphate -> Pyridoxamine 5'-phosphate + Pyruvate in the cytosol. alanine transaminase, encoded by (glyA [b2551]) or (ltaE [b0870]).
- H2O + Pyridoxal 5'-phosphate -> Phosphate + Pyridoxal in the cytosol. Pyridoxal 5-phosphate phosphatase, encoded by ybhA [b0766].
- ATP + Pyridoxal -> ADP + H+ + Pyridoxal 5'-phosphate in the cytosol. pyridoxal kinase (EC 2.7.1.35), encoded by (pdxK [b2418]) or (pdxY [b1636]).
- O2 + Pyridoxine 5'-phosphate -> Hydrogen peroxide + Pyridoxal 5'-phosphate in the cytosol. pyridoxine 5'-phosphate oxidase (EC 1.4.3.5), encoded by pdxH [b1638].
- H2O + Pyridoxine 5'-phosphate -> Phosphate + Pyridoxine in the cytosol. Pyridoxine 5-phosphate phosphatase, encoded by NONE.
- ATP + Pyridoxine -> ADP + H+ + Pyridoxine 5'-phosphate in the cytosol. pyridoxine kinase (EC 2.7.1.35), encoded by pdxK [b2418].
- ATP + L-Cysteine + 1-deoxy-D-xylulose 5-phosphate + L-Tyrosine -> 4-Hydroxy-benzyl alcohol + 4-Methyl-5-(2-phosphoethyl)-thiazole + L-Alanine + AMP + CO2 + H2O + H+ + Diphosphate in the cytosol. thiazole phosphate synthesis, encoded by thiI [b0423] and iscS [b2530] and thiH [b3990] and thiG [b3991] and thiF [b3992] and thiS [b4407].
- 2-Methyl-4-amino-5-hydroxymethylpyrimidine diphosphate + 4-Methyl-5-(2-phosphoethyl)-thiazole + H+ -> Diphosphate + Thiamin monophosphate in the cytosol. thiamine-phosphate diphosphorylase (EC 2.5.1.3), encoded by thiE [b3993].
- ATP + Thiamin monophosphate -> ADP + Thiamine diphosphate in the cytosol. thiamine-phosphate kinase (EC 2.7.4.16), encoded by thiL [b0417].
- 2-Oxoglutarate + H+ + Thiamine diphosphate -> CO2 + Succinate semialdehyde-thiamin diphosphate anion in the cytosol. 2-oxoglutarate decarboxylase (EC 4.1.1.71), encoded by menD [b2264].
- Isochorismate + Succinate semialdehyde-thiamin diphosphate anion -> 2-Succinyl-6-hydroxy-2,4-cyclohexadiene-1-carboxylate + Pyruvate + Thiamine diphosphate in the cytosol. 2-succinyl-6-hydroxy-2,4-cyclohexadiene 1-carboxylate synthase, encoded by menD [b2264].
- 2-Succinyl-6-hydroxy-2,4-cyclohexadiene-1-carboxylate -> H2O + o-Succinylbenzoate in the cytosol. O-succinylbenzoate-CoA synthase, encoded by menC [b2261].
- ATP + CoA + o-Succinylbenzoate -> AMP + Diphosphate + O-Succinylbenzoyl-CoA in the cytosol. o-succinylbenzoate-CoA ligase (EC 6.2.1.26), encoded by menE [b2260].
- O-Succinylbenzoyl-CoA -> CoA + 1,4-Dihydroxy-2-naphthoate in the cytosol. naphthoate synthase (EC 4.1.3.36), encoded by menB [b2262].
- H2O + Thiamine diphosphate -> H+ + Phosphate + Thiamin monophosphate in the cytosol. thiamin pyrophosphatase (EC 3.6.1.15), encoded by nudJ [b1134].
- L-Alanine + H+ + Pimeloyl-CoA <-> 8-Amino-7-oxononanoate + CO2 + CoA in the cytosol. 8-amino-7-oxononanoate synthase (EC 2.3.1.47), encoded by bioF [b0776].
- 8-Amino-7-oxononanoate + S-Adenosyl-L-methionine <-> S-Adenosyl-4-methylthio-2-oxobutanoate + 7,8-Diaminononanoate in the cytosol. adenosylmethionine-8-amino-7-oxononanoate transaminase (EC 2.6.1.62), encoded by bioA [b0774].
- ATP + CO2 + 7,8-Diaminononanoate -> ADP + Dethiobiotin + 3 H+ + Phosphate in the cytosol. dethiobiotin synthase (EC 6.3.3.3), encoded by (bioD [b0778]) or (bidA [b1593]).
- S-Adenosyl-L-methionine + Dethiobiotin + Sulfur -> Biotin + 5'-Deoxyadenosine + H+ + L-Methionine in the cytosol. Biotin synthase (EC 2.8.1.6), encoded by bioB [b0775].
- 5'-Deoxyadenosine + H2O -> 5'-deoxyribose + Adenine in the cytosol. 5'-deoxyadenosine nuclosidase, encoded by mtn [b0159].
- ATP + L-Cysteine + L-Glutamate -> ADP + gamma-L-Glutamyl-L-cysteine + H+ + Phosphate in the cytosol. gamma-glutamylcysteine synthetase (EC 6.3.2.2), encoded by gshA [b2688].
- ATP + gamma-L-Glutamyl-L-cysteine + Glycine -> ADP + Reduced glutathione + H+ + Phosphate in the cytosol. glutathione synthetase (EC 6.3.2.3), encoded by gshB [b2947].
- Formaldehyde + Reduced glutathione <-> hydroxymethylglutathione in the cytosol. formaldehyde glutathione ligase (spontaneous), spontaneous (no gene).
- hydroxymethylglutathione + NAD+ <-> H+ + NADH + S-Formylglutathione in the cytosol. formaldehyde dehydrogenase, encoded by frmA [b0356].
- H2O + S-Formylglutathione -> Formate + Reduced glutathione + H+ in the cytosol. S-Formylglutathione hydralase (EC 3.1.2.12), encoded by (yeiG [b2154]) or (frmB [b0355]).
- 2 Reduced glutathione + Hydrogen peroxide -> Oxidized glutathione + 2 H2O in the cytosol. glutathione peroxidase, encoded by btuE [b1710].
- Oxidized glutathione + H+ + NADPH <-> 2 Reduced glutathione + NADP+ in the cytosol. glutathione oxidoreductase (EC 1.8.1.7), encoded by gor [b3500].
- ATP + L-Glutamate + tRNA (Glu) -> AMP + L-Glutamyl-tRNA(Glu) + Diphosphate in the cytosol. Glutamyl-tRNA synthetase (EC 6.1.1.17), encoded by gltX [b2400].
- L-Glutamyl-tRNA(Glu) + H+ + NADPH -> L-Glutamate 1-semialdehyde + NADP+ + tRNA (Glu) in the cytosol. glutamyl-tRNA reductase, encoded by hemA [b1210].
- L-Glutamate 1-semialdehyde <-> 5-Amino-4-oxopentanoate in the cytosol. glutamate-1-semialdehyde aminotransferase (EC 5.4.3.8), encoded by hemL [b0154].
- 2 5-Amino-4-oxopentanoate -> 2 H2O + H+ + Porphobilinogen in the cytosol. porphobilinogen synthase (EC 4.2.1.24), encoded by hemB [b0369].
- H2O + 4 Porphobilinogen -> Hydroxymethylbilane + 4 Ammonium in the cytosol. hydroxymethylbilane synthase (EC 4.3.1.8), encoded by hemC [b3805].
- Hydroxymethylbilane -> H2O + Uroporphyrinogen III in the cytosol. uroporphyrinogen-III synthase (EC 4.2.1.75), encoded by hemD [b3804].
- 2 S-Adenosyl-L-methionine + Uroporphyrinogen III -> 2 S-Adenosyl-L-homocysteine + dihydrosirohydrochlorin + H+ in the cytosol. uroporphyrinogen methyltransferase (EC 2.1.1.107), encoded by (hemX [b3803]) or (cysG [b3368]).
- dihydrosirohydrochlorin + NAD+ -> H+ + NADH + sirohydrochlorin in the cytosol. sirohydrochlorin dehydrogenase (NAD), encoded by cysG [b3368].
- Fe2+ + sirohydrochlorin -> 3 H+ + Siroheme in the cytosol. sirohydrochlorin ferrochetalase, encoded by cysG [b3368].
- 4 H+ + Uroporphyrinogen III -> 4 CO2 + Coproporphyrinogen III in the cytosol. uroporphyrinogen decarboxylase (uroporphyrinogen III) (EC 4.1.1.37), encoded by hemE [b3997].
- Coproporphyrinogen III + 2 H+ + O2 -> 2 CO2 + 2 H2O + Protoporphyrinogen IX in the cytosol. coproporphyrinogen oxidase (O2 required) (EC 1.3.3.3), encoded by hemF [b2436].
- 1.5 O2 + Protoporphyrinogen IX -> 3 H2O + Protoporphyrin in the cytosol. protoporphyrinogen oxidase (aerobic) (EC 1.3.3.4), encoded by hemG [b3850].
- Fe2+ + Protoporphyrin -> 2 H+ + Protoheme in the cytosol. Ferrochelatase (EC 4.99.1.1), encoded by hemH [b0475].
- 3 Fumarate + Protoporphyrinogen IX -> Protoporphyrin + 3 Succinate in the cytosol. protoporphyrinogen oxidase (anaerobic) (EC 1.3.3.4), encoded by hemG [b3850].
- 2 S-Adenosyl-L-methionine + Coproporphyrinogen III -> 2 CO2 + 2 5'-Deoxyadenosine + 2 L-Methionine + Protoporphyrinogen IX in the cytosol. Oxygen Independent coproporphyrinogen-III oxidase, encoded by hemN [b3867].
- L-Glutamate + 2-Oxo-3-hydroxy-4-phosphobutanoate <-> 2-Oxoglutarate + O-Phospho-4-hydroxy-L-threonine in the cytosol. O-Phospho-4-hydroxy-L-threonine:2-oxoglutarate aminotransferase (EC 2.6.1.52), encoded by serC [b0907].
- H2O + O-Phospho-4-hydroxy-L-threonine -> 4-Hydroxy-L-threonine + Phosphate in the cytosol. 4-Hydroxy-L-threonine synthase, encoded by thrC [b0004].
- 5-amino-1-(5-phospho-D-ribosyl)imidazole + H2O + NAD+ -> 4-Amino-2-methyl-5-phosphomethylpyrimidine + 2 Formate + 3 H+ + NADH in the cytosol. 4-amino-2-methyl-5-phosphomethylpyrimidine synthetase, encoded by thiC [b3994].
- 4-Amino-2-methyl-5-phosphomethylpyrimidine + ATP -> 2-Methyl-4-amino-5-hydroxymethylpyrimidine diphosphate + ADP in the cytosol. phosphomethylpyrimidine kinase (EC 2.7.4.7), encoded by thiD [b2103].
- 2-Methyl-4-amino-5-hydroxymethylpyrimidine diphosphate + H2O -> 4-Amino-2-methyl-5-phosphomethylpyrimidine + H+ + Phosphate in the cytosol. 2-Methyl-4-amino-5-hydroxymethylpyrimidine diphosphatase, encoded by (cof [b0446]) or (nudJ [b1134]).
- L-Aspartate + H+ -> beta-Alanine + CO2 in the cytosol. aspartate 1-decarboxylase (EC 4.1.1.11), encoded by panD [b0131].
- beta-Alanine + ATP + (R)-Pantoate -> AMP + H+ + (R)-Pantothenate + Diphosphate in the cytosol. pantothenate synthase (EC 6.3.2.1), encoded by panC [b0133].
- ATP + (R)-Pantothenate -> D-4'-Phosphopantothenate + ADP + H+ in the cytosol. pantothenate kinase (EC 2.7.1.33), encoded by coaA [b3974].
- D-4'-Phosphopantothenate + CTP + L-Cysteine -> N-((R)-4-Phosphopantothenoyl)-L-cysteine + CMP + H+ + Diphosphate in the cytosol. phosphopantothenate-cysteine ligase (EC 6.3.2.5), encoded by dfp [b3639].
- N-((R)-4-Phosphopantothenoyl)-L-cysteine + H+ -> CO2 + Pantetheine 4'-phosphate in the cytosol. phosphopantothenoylcysteine decarboxylase (EC 4.1.1.36), encoded by dfp [b3639].
- ATP + H+ + Pantetheine 4'-phosphate -> Dephospho-CoA + Diphosphate in the cytosol. pantetheine-phosphate adenylyltransferase (EC 2.7.7.3), encoded by coaD [b3634].
- ATP + Dephospho-CoA -> ADP + CoA + H+ in the cytosol. dephospho-CoA kinase (EC 2.7.1.24), encoded by coaE [b0103].
- ATP + Dephospho-CoA -> 2'-(5''-triphosphoribosyl)-3'-dephospho-CoA + Adenine in the cytosol. triphosphoribosyl-dephospho-CoA synthase, encoded by citG [b0613].
- L-Aspartate + Ubiquinone-8 -> H+ + Iminoaspartate + Ubiquinol-8 in the cytosol. L-aspartate oxidase, encoded by nadB [b2574].
- Dihydroxyacetone phosphate + Iminoaspartate -> 2 H2O + Phosphate + Quinolinate in the cytosol. quinolinate synthase, encoded by nadA [b0750].
- 2 H+ + 5-Phospho-alpha-D-ribose 1-diphosphate + Quinolinate -> CO2 + Nicotinate D-ribonucleotide + Diphosphate in the cytosol. nicotinate-nucleotide diphosphorylase (carboxylating) (EC 2.4.2.19), encoded by nadC [b0109].
- 5,6-Dimethylbenzimidazole + Nicotinate D-ribonucleotide -> N1-(5-Phospho-alpha-D-ribosyl)-5,6-dimethylbenzimidazole + H+ + Nicotinate in the cytosol. Nicotinate-nucleotide dimethylbenzimidazole phosphoribosyltransferase, encoded by cobT [b1991].
- N1-(5-Phospho-alpha-D-ribosyl)-5,6-dimethylbenzimidazole + H2O -> Phosphate + N1-(alpha-D-ribosyl)-5,6-dimethylbenzimidazole in the cytosol. alpha-ribazole 5-phosphate phosphatase, encoded by cobC [b0638].
- Adenosine-GDP-cobinamide + N1-(alpha-D-ribosyl)-5,6-dimethylbenzimidazole -> Adenosylcobalamin + GMP + H+ in the cytosol. Adenosylcobalamin 5'-phosphate synthase, encoded by cobS [b1992].
- ATP + Cob(I)alamin + H+ <-> Adenosylcobalamin + Inorganic triphosphate in the cytosol. cob(I)alamin adenosyltransferase (EC 2.5.1.17), encoded by (btuR [b1270]) or (eutT [b2459]).
- ATP + Cobinamide + H+ <-> Adenosyl cobinamide + Inorganic triphosphate in the cytosol. Cobinamide adenyltransferase (EC 2.5.1.17), encoded by btuR [b1270].
- Adenosyl cobinamide + ATP -> Adenosyl cobinamide phosphate + ADP + H+ in the cytosol. Adenosyl cobinamide kinase, encoded by cobU [b1993].
- Adenosyl cobinamide phosphate + GTP + H+ -> Adenosine-GDP-cobinamide + Diphosphate in the cytosol. Adenosyl cobinamide phosphate guanyltransferase, encoded by cobU [b1993].
- ATP + H2O + Nicotinate + 5-Phospho-alpha-D-ribose 1-diphosphate -> ADP + Nicotinate D-ribonucleotide + Phosphate + Diphosphate in the cytosol. nicotinic acid mononucleotide pyrophosphorylase (EC 2.4.2.11), encoded by pncB [b0931].
- L-Aspartate + Menaquinone 8 -> H+ + Iminoaspartate + Menaquinol 8 in the cytosol. L-aspartate oxidase, encoded by nadB [b2574].
- L-Aspartate + Fumarate -> H+ + Iminoaspartate + Succinate in the cytosol. L-aspartate oxidase, encoded by nadB [b2574].
- L-Aspartate + O2 -> Hydrogen peroxide + H+ + Iminoaspartate in the cytosol. L-aspartate oxidase, encoded by nadB [b2574].
- d-biotin d-sulfoxide + H+ + NADH -> Biotin + H2O + NAD+ in the cytosol. Biotin sulfoxide reductase, encoded by bisC [b3551].
- d-biotin d-sulfoxide + H+ + NADPH -> Biotin + H2O + NADP+ in the cytosol. Biotin sulfoxide reductase, encoded by bisC [b3551].
- ATP + CoA + Unnamed7 -> AMP + Pimeloyl-CoA + Diphosphate in the cytosol. 6-carboxyhexanoate-CoA ligase, encoded by bioH [b3412].
- chorismate -> 4-Hydroxybenzoate + Pyruvate in the cytosol. Chorismate pyruvate lyase, encoded by ubiC [b4039].
- D-Ribulose 5-phosphate -> 3,4-dihydroxy-2-butanone 4-phosphate + Formate + H+ in the cytosol. 3,4-Dihydroxy-2-butanone-4-phosphate synthase, encoded by ribB [b3041].
- 4-(1-D-Ribitylamino)-5-aminouracil + 3,4-dihydroxy-2-butanone 4-phosphate -> 6,7-Dimethyl-8-(1-D-ribityl)lumazine + 2 H2O + Phosphate in the cytosol. riboflavin synthase (EC 2.5.1.9), encoded by ribC [b1662].
- 2 6,7-Dimethyl-8-(1-D-ribityl)lumazine -> 4-(1-D-Ribitylamino)-5-aminouracil + Riboflavin in the cytosol. riboflavin synthase (EC 2.5.1.9), encoded by ribE [b0415].
- H+ + NADPH + Riboflavin -> NADP+ + Reduced riboflavin in the cytosol. flavin reductase (EC 1.5.1.30), encoded by (cysI [b2763] and cysJ [b2764]) or (fre [b3844]).
- H+ + NADH + Riboflavin -> NAD+ + Reduced riboflavin in the cytosol. flavin reductase (NAD) (EC 1.5.1.30), encoded by fre [b3844].
- ATP + Riboflavin -> ADP + FMN + H+ in the cytosol. riboflavin kinase (EC 2.7.1.26), encoded by ribF [b0025].
- ATP + FMN + H+ -> FAD + Diphosphate in the cytosol. FMN adenylyltransferase (EC 2.7.7.2), encoded by ribF [b0025].
- FMN + H+ + NADH -> Reduced FMN + NAD+ in the cytosol. FMN reductase, encoded by (ssuE [b0937]) or (fre [b3844]).
- FMN + H+ + NADPH -> Reduced FMN + NADP+ in the cytosol. FMN reductase, encoded by (ssuE [b0937]) or (cysI [b2763] and cysJ [b2764]) or (fre [b3844]).
- 2,3-dihydroxybenzoylserine + H2O -> 2,3-Dihydroxybenzoate + L-Serine in the cytosol. 2,3-dihydroxybenzoylserine hydrolase, encoded by NONE.
- 2,3-Dihydro-2,3-dihydroxybenzoate + NAD+ <-> 2,3-Dihydroxybenzoate + H+ + NADH in the cytosol. 2,3-dihydro-2,3-dihydroxybenzoate dehydrogenase (EC 1.3.1.28), encoded by entA [b0596].
- 2,3-Dihydroxybenzoate + ATP + H+ -> (2,3-Dihydroxybenzoyl)adenylate + Diphosphate in the cytosol. 2,3-dihydroxybenzoate adenylate synthase (EC 2.7.7.58), encoded by entE [b0594].
- 3 (2,3-Dihydroxybenzoyl)adenylate + 3 L-seryl-AMP -> 6 AMP + Enterochelin + 9 H+ in the cytosol. enterochelin synthase, encoded by entD [b0583].
- ATP + H+ + L-Serine <-> Diphosphate + L-seryl-AMP in the cytosol. (L-seryl)adenylate synthase, encoded by entF [b0586].
- ATP + 1-deoxy-D-xylulose -> ADP + 1-deoxy-D-xylulose 5-phosphate + H+ in the cytosol. 1-Deoxy-D-xylulose kinase, encoded by xylB [b3564].
- D-Erythrose 4-phosphate + H2O + NAD+ <-> 4-Phospho-D-erythronate + 2 H+ + NADH in the cytosol. Erythrose 4-phosphate dehydrogenase, encoded by (epd [b2927]) or (yidA [b3697]).
- 4-Phospho-D-erythronate + NAD+ <-> H+ + NADH + 2-Oxo-3-hydroxy-4-phosphobutanoate in the cytosol. Erythronate 4-phosphate (4per) dehydrogenase, encoded by pdxB [b2320].
- FAD + H+ + NADH -> FADH2 + NAD+ in the cytosol. FAD reductase, encoded by fre [b3844].
- FAD + H+ + NADPH -> FADH2 + NADP+ in the cytosol. FAD reductase, encoded by cysI [b2763] and cysJ [b2764].
- FADH2 + 2 Fe3+ -> FAD + 2 Fe2+ + 2 H+ in the cytosol. Fe(III) reduction, encoded by fre [b3844].
- ATP + GDP -> AMP + H+ + Guanosine 3',5'-bis(diphosphate) in the cytosol. GDP diphosphokinase, encoded by (relA [b2784]) or (spoT [b3650]).
- H2O + Guanosine 3',5'-bis(diphosphate) -> GDP + Diphosphate in the cytosol. guanosine-3',5'-bis(diphosphate) 3'-diphosphatase (EC 3.1.7.2), encoded by spoT [b3650].
- Reduced glutathione + H2O -> Cys-Gly + L-Glutamate in the periplasm. glutathione hydralase (periplasmic), encoded by ggt [b3447].
- GTP + H2O -> 2-Amino-4-hydroxy-6-(erythro-1,2,3-trihydroxypropyl)dihydropteridine triphosphate + Formate + H+ in the cytosol. GTP cyclohydrolase I (EC 3.5.4.16), encoded by folE [b2153].
- 2-Amino-4-hydroxy-6-(erythro-1,2,3-trihydroxypropyl)dihydropteridine triphosphate <-> dihydromonapterin-triphosphate in the cytosol. dihydroneopterin triphosphate 2'-epimerase, encoded by folX [b2303].
- 2-Amino-4-hydroxy-6-(erythro-1,2,3-trihydroxypropyl)dihydropteridine triphosphate + H2O -> Dihydroneopterin monophosphate + H+ + Diphosphate in the cytosol. Dihydroneopterin triphosphate pyrophosphatase, encoded by (nudB [b1865]) or (mutT [b0099]).
- Dihydroneopterin monophosphate + H2O -> Dihydroneopterin + Phosphate in the cytosol. Dihydroneopterin monophosphate dephosphorylase, encoded by NONE.
- Dihydroneopterin -> 6-hydroxymethyl dihydropterin + Glycolaldehyde in the cytosol. dihydroneopterin aldolase, encoded by folB [b3058].
- 6-hydroxymethyl dihydropterin + ATP -> 6-hydroxymethyl-dihydropterin pyrophosphate + AMP + H+ in the cytosol. 6-hydroxymethyl-dihydropterin pyrophosphokinase, encoded by folK [b0142].
- GTP + 3 H2O -> 2,5-Diamino-6-(ribosylamino)-4-(3H)-pyrimidinone 5'-phosphate + Formate + 2 H+ + Diphosphate in the cytosol. GTP cyclohydrolase II (25drapp), encoded by ribA [b1277].
- 2,5-Diamino-6-(ribosylamino)-4-(3H)-pyrimidinone 5'-phosphate + H2O + H+ -> 5-Amino-6-(5'-phosphoribosylamino)uracil + Ammonium in the cytosol. diaminohydroxyphosphoribosylaminopryrimidine deaminase (25drapp) (EC 3.5.4.26), encoded by ribD [b0414].
- 5-Amino-6-(5'-phosphoribosylamino)uracil + H+ + NADPH -> 5-Amino-6-(5'-phosphoribitylamino)uracil + NADP+ in the cytosol. 5-amino-6-(5-phosphoribosylamino)uracil reductase (EC 1.1.1.193), encoded by ribD [b0414].
- 5-Amino-6-(5'-phosphoribitylamino)uracil + H2O -> 4-(1-D-Ribitylamino)-5-aminouracil + Phosphate in the cytosol. pyrimidine phosphatase, encoded by NONE.
- ATP + GTP -> AMP + Guanosine 3'-diphosphate 5'-triphosphate + H+ in the cytosol. GTP diphosphokinase (EC 2.7.6.5), encoded by relA [b2784].
- Guanosine 3'-diphosphate 5'-triphosphate + H2O -> H+ + Phosphate + Guanosine 3',5'-bis(diphosphate) in the cytosol. guanosine-5'-triphosphate,3'-diphosphate diphosphatase (EC 3.6.1.40), encoded by gpp [b3779].
- 4-Methyl-5-(2-hydroxyethyl)-thiazole + ATP -> 4-Methyl-5-(2-phosphoethyl)-thiazole + ADP + H+ in the cytosol. hydroxyethylthiazole kinase (EC 2.7.1.50), encoded by thiM [b2104].
- 4-Amino-5-hydroxymethyl-2-methylpyrimidine + ATP -> 4-Amino-2-methyl-5-phosphomethylpyrimidine + ADP + H+ in the cytosol. hydroxymethylpyrimidine kinase (ATP) (EC 2.7.1.49), encoded by (thiD [b2103]) or (pdxK [b2418]).
- chorismate <-> Isochorismate in the cytosol. isochorismate synthase (EC 5.4.99.6), encoded by menF [b2265].
- H2O + Isochorismate -> 2,3-Dihydro-2,3-dihydroxybenzoate + Pyruvate in the cytosol. isochorismatase (EC 3.3.2.1), encoded by entB [b0595].
- chorismate -> Isochorismate in the cytosol. Isochorismate Synthase, encoded by entC [b0593].
- 3-Methyl-2-oxobutanoate + H2O + 5,10-Methylenetetrahydrofolate -> 2-Dehydropantoate + 5,6,7,8-Tetrahydrofolate in the cytosol. 3-methyl-2-oxobutanoate hydroxymethyltransferase (EC 2.1.2.11), encoded by panB [b0134].
- 2-Dehydropantoate + H+ + NADPH -> NADP+ + (R)-Pantoate in the cytosol. 2-dehydropantoate 2-reductase (EC 1.1.1.169), encoded by (panE [b0425]) or (ilvC [b3774]).
- H2O + NAD+ -> AMP + 2 H+ + NMN in the cytosol. NAD diphosphatase (EC 3.6.1.22), encoded by (ligA [b2411]) or (nudC [b3996]).
- ATP + H+ + NMN -> NAD+ + Diphosphate in the cytosol. nicotinamide-nucleotide adenylyltransferase (EC 2.7.7.1), encoded by (nadD [b0639]) or (nadR [b4390]).
- H2O + NMN -> Ammonium + Nicotinate D-ribonucleotide in the cytosol. nicotinamide-nucleotide amidase (EC 3.5.1.42), encoded by NONE.
- H2O + NMN -> H+ + Nicotinamide + alpha-D-Ribose 5-phosphate in the cytosol. NMN nucleosidase (EC 3.2.2.14), encoded by NONE.
- H2O + Nicotinamide -> Nicotinate + Ammonium in the cytosol. nicotinamidase (EC 3.5.1.19), encoded by pncA [b1768].
- ATP + NAD+ -> ADP + H+ + NADP+ in the cytosol. NAD kinase (EC 2.7.1.23), encoded by nadK [b2615].
- H2O + NAD+ -> ADPribose + H+ + Nicotinamide in the cytosol. NAD nucleosidase (EC 3.2.2.5), encoded by NONE.
- H2O + NADP+ -> NAD+ + Phosphate in the cytosol. NADP phosphatase, encoded by NONE.
- ATP + Deamino-NAD+ + Ammonium -> AMP + H+ + NAD+ + Diphosphate in the cytosol. NAD synthase (nh3) (EC 6.3.1.5), encoded by nadE [b1740].
- ATP + Thiamin -> ADP + H+ + Thiamin monophosphate in the cytosol. thiamine kinase (EC 2.7.1.89), encoded by thiK [b1106].